One subsystem of Psychrobacter_cryohalolentis_S28_bc23_testmultiplegenomes (TheMEMOLab/SalmonMicrobialGenomeAtlas_SMGA), a genome-scale metabolic model of Psychrobacter cryohalolentis: 106 reactions and 120 genes.
The model file names no subsystems; reactions are grouped by the subsystem or pathway that their identifiers have in BiGG, VMH, KEGG or MetaCyc, so a group may be only a fragment of its pathway.

- ATP [cytosol] + H2O [cytosol] + Phosphate [extracellular space] => H+ [cytosol] + ADP [cytosol] + 2 Phosphate [cytosol]. phosphate transporting ATPase (EC 3.6.3.27, 3.A.1.7.-, 7.3.2.1), encoded by Psychrobacter_cryohalolentis_S28_bc23__testmultiplegenomes.RAST.CDS.2395 or Psychrobacter_cryohalolentis_S28_bc23__testmultiplegenomes.RAST.CDS.2396 or Psychrobacter_cryohalolentis_S28_bc23__testmultiplegenomes.RAST.CDS.2398 or Psychrobacter_cryohalolentis_S28_bc23__testmultiplegenomes.RAST.CDS.2397.
- ATP [cytosol] + H2O [cytosol] + Protoheme [extracellular space] => H+ [cytosol] + ADP [cytosol] + Phosphate [cytosol] + Protoheme [cytosol]. Heme transport via ABC system, encoded by Psychrobacter_cryohalolentis_S28_bc23__testmultiplegenomes.RAST.CDS.2280 or Psychrobacter_cryohalolentis_S28_bc23__testmultiplegenomes.RAST.CDS.2279 or Psychrobacter_cryohalolentis_S28_bc23__testmultiplegenomes.RAST.CDS.2281 or Psychrobacter_cryohalolentis_S28_bc23__testmultiplegenomes.RAST.CDS.2278.
- ATP [cytosol] + H2O [cytosol] + L-Aspartate [extracellular space] => H+ [cytosol] + ADP [cytosol] + Phosphate [cytosol] + L-Aspartate [cytosol]. ATP phosphohydrolase polar amino acid importing (EC 3.6.3.21), encoded by Psychrobacter_cryohalolentis_S28_bc23__testmultiplegenomes.RAST.CDS.370 or Psychrobacter_cryohalolentis_S28_bc23__testmultiplegenomes.RAST.CDS.368 or Psychrobacter_cryohalolentis_S28_bc23__testmultiplegenomes.RAST.CDS.369 or Psychrobacter_cryohalolentis_S28_bc23__testmultiplegenomes.RAST.CDS.367.
- L-Aspartate [extracellular space] + H+ [extracellular space] <=> H+ [cytosol] + L-Aspartate [cytosol]. TRANS RXNBWI 115637cemaizeexpL ASPARTATE, encoded by Psychrobacter_cryohalolentis_S28_bc23__testmultiplegenomes.RAST.CDS.2288.
- ATP [cytosol] + H2O [cytosol] + Sulfate [extracellular space] => H+ [cytosol] + ADP [cytosol] + Phosphate [cytosol] + Sulfate [cytosol]. sulfate transporting ATPase (EC 3.6.3.25), encoded by Psychrobacter_cryohalolentis_S28_bc23__testmultiplegenomes.RAST.CDS.1506 and Psychrobacter_cryohalolentis_S28_bc23__testmultiplegenomes.RAST.CDS.1505 and (Psychrobacter_cryohalolentis_S28_bc23__testmultiplegenomes.RAST.CDS.1509 or Psychrobacter_cryohalolentis_S28_bc23__testmultiplegenomes.RAST.CDS.1507) and Psychrobacter_cryohalolentis_S28_bc23__testmultiplegenomes.RAST.CDS.1504.
- H+ [extracellular space] + Sulfate [extracellular space] <=> H+ [cytosol] + Sulfate [cytosol]. sulfate transport in via proton symport (EC 2.A.53.-.-), encoded by Psychrobacter_cryohalolentis_S28_bc23__testmultiplegenomes.RAST.CDS.2534.
- ATP [cytosol] + H2O [cytosol] + Ornithine [extracellular space] => H+ [cytosol] + ADP [cytosol] + Phosphate [cytosol] + Ornithine [cytosol]. ornithine transport via ABC system (EC 3.6.3.21), encoded by Psychrobacter_cryohalolentis_S28_bc23__testmultiplegenomes.RAST.CDS.356.
- ATP [cytosol] + H2O [cytosol] + Urea [extracellular space] => H+ [cytosol] + ADP [cytosol] + Phosphate [cytosol] + Urea [cytosol]. Urea ABC transport, encoded by Psychrobacter_cryohalolentis_S28_bc23__testmultiplegenomes.RAST.CDS.1016 or Psychrobacter_cryohalolentis_S28_bc23__testmultiplegenomes.RAST.CDS.1018 or Psychrobacter_cryohalolentis_S28_bc23__testmultiplegenomes.RAST.CDS.1015 or Psychrobacter_cryohalolentis_S28_bc23__testmultiplegenomes.RAST.CDS.1014 or Psychrobacter_cryohalolentis_S28_bc23__testmultiplegenomes.RAST.CDS.1017.
- ATP [cytosol] + H2O [cytosol] + Putrescine [extracellular space] => H+ [cytosol] + ADP [cytosol] + Phosphate [cytosol] + Putrescine [cytosol]. putrescine transport via ABC system (EC 3.6.3.31), encoded by Psychrobacter_cryohalolentis_S28_bc23__testmultiplegenomes.RAST.CDS.259 or Psychrobacter_cryohalolentis_S28_bc23__testmultiplegenomes.RAST.CDS.2336 or Psychrobacter_cryohalolentis_S28_bc23__testmultiplegenomes.RAST.CDS.261 or Psychrobacter_cryohalolentis_S28_bc23__testmultiplegenomes.RAST.CDS.260.
- H+ [extracellular space] + Putrescine [extracellular space] <=> H+ [cytosol] + Putrescine [cytosol]. Transport of putrescine extracellular, encoded by unknown gene.
- ATP [cytosol] + H2O [cytosol] + L-Histidine [extracellular space] => H+ [cytosol] + ADP [cytosol] + Phosphate [cytosol] + L-Histidine [cytosol]. ATP phosphohydrolase polar amino acid importing (EC 3.6.3.21), encoded by Psychrobacter_cryohalolentis_S28_bc23__testmultiplegenomes.RAST.CDS.356 or Psychrobacter_cryohalolentis_S28_bc23__testmultiplegenomes.RAST.CDS.1201 or Psychrobacter_cryohalolentis_S28_bc23__testmultiplegenomes.RAST.CDS.1201 or Psychrobacter_cryohalolentis_S28_bc23__testmultiplegenomes.RAST.CDS.1202.
- H+ [extracellular space] + L-Histidine [extracellular space] <=> H+ [cytosol] + L-Histidine [cytosol]. TRANS RXNBWI 115637cemaizeexpHIS, encoded by unknown gene.
- ATP [cytosol] + H2O [cytosol] + Nickel [extracellular space] => H+ [cytosol] + ADP [cytosol] + Phosphate [cytosol] + Nickel [cytosol]. nickel transport via ABC system (EC 3.6.3.24, 7.2.2.i), encoded by Psychrobacter_cryohalolentis_S28_bc23__testmultiplegenomes.RAST.CDS.1547.
- ATP [cytosol] + H2O [cytosol] + Thiosulfate [extracellular space] => H+ [cytosol] + ADP [cytosol] + Phosphate [cytosol] + Thiosulfate [cytosol]. thiosulfate transport via ABC system (EC 3.6.3.25, 7.3.2.d), encoded by Psychrobacter_cryohalolentis_S28_bc23__testmultiplegenomes.RAST.CDS.1504 or (Psychrobacter_cryohalolentis_S28_bc23__testmultiplegenomes.RAST.CDS.1507 or Psychrobacter_cryohalolentis_S28_bc23__testmultiplegenomes.RAST.CDS.1509).
- ATP [cytosol] + H2O [cytosol] + D-Methionine [extracellular space] => H+ [cytosol] + ADP [cytosol] + Phosphate [cytosol] + D-Methionine [cytosol]. D methionine transport via ABC system (EC 7.4.2.j), encoded by Psychrobacter_cryohalolentis_S28_bc23__testmultiplegenomes.RAST.CDS.2275 and Psychrobacter_cryohalolentis_S28_bc23__testmultiplegenomes.RAST.CDS.2274.
- ATP [cytosol] + H2O [cytosol] + Ferrichrome [extracellular space] => H+ [cytosol] + ADP [cytosol] + Phosphate [cytosol] + Ferrichrome [cytosol]. ferrichrome transport via ABC system, encoded by Psychrobacter_cryohalolentis_S28_bc23__testmultiplegenomes.RAST.CDS.1409 or Psychrobacter_cryohalolentis_S28_bc23__testmultiplegenomes.RAST.CDS.1410 or Psychrobacter_cryohalolentis_S28_bc23__testmultiplegenomes.RAST.CDS.1408 or Psychrobacter_cryohalolentis_S28_bc23__testmultiplegenomes.RAST.CDS.1407.
- ATP [cytosol] + H2O [cytosol] + Iron (Fe3+) [extracellular space] => H+ [cytosol] + ADP [cytosol] + Phosphate [cytosol] + Iron (Fe3+) [cytosol]. ATP phosphohydrolase ferric ion transporting (EC 3.6.3.30, 7.2.2.e), encoded by unknown gene.
- H+ [extracellular space] + Uracil [extracellular space] <=> H+ [cytosol] + Uracil [cytosol]. Uracil permease (EC 2.A.40.-.-), encoded by (Psychrobacter_cryohalolentis_S28_bc23__testmultiplegenomes.RAST.CDS.2078 or Psychrobacter_cryohalolentis_S28_bc23__testmultiplegenomes.RAST.CDS.442) or Psychrobacter_cryohalolentis_S28_bc23__testmultiplegenomes.RAST.CDS.1322.
- Potassium [extracellular space] <=> Potassium [cytosol]. TRANS RXN 187ce (EC 1.A.1.-.-), encoded by Psychrobacter_cryohalolentis_S28_bc23__testmultiplegenomes.RAST.CDS.1564 or Psychrobacter_cryohalolentis_S28_bc23__testmultiplegenomes.RAST.CDS.1119 or Psychrobacter_cryohalolentis_S28_bc23__testmultiplegenomes.RAST.CDS.2592 or Psychrobacter_cryohalolentis_S28_bc23__testmultiplegenomes.RAST.CDS.839.
- H+ [extracellular space] + Potassium [extracellular space] + Zinc [cytosol] <=> H+ [cytosol] + Zinc [extracellular space] + Potassium [cytosol]. ZN2t4, encoded by Psychrobacter_cryohalolentis_S28_bc23__testmultiplegenomes.RAST.CDS.2659.
- H+ [extracellular space] + Potassium [extracellular space] + Cadmium [cytosol] <=> H+ [cytosol] + Cadmium [extracellular space] + Potassium [cytosol]. cadminum transport out via antiport, encoded by Psychrobacter_cryohalolentis_S28_bc23__testmultiplegenomes.RAST.CDS.2659.
- ATP [cytosol] + H2O [cytosol] + Zinc [extracellular space] => H+ [cytosol] + ADP [cytosol] + Phosphate [cytosol] + Zinc [cytosol]. zinc transport via ABC system (EC 3.A.1.15.-, 7.2.2.s), encoded by Psychrobacter_cryohalolentis_S28_bc23__testmultiplegenomes.RAST.CDS.2524 or Psychrobacter_cryohalolentis_S28_bc23__testmultiplegenomes.RAST.CDS.2527 or Psychrobacter_cryohalolentis_S28_bc23__testmultiplegenomes.RAST.CDS.2526.
- 2 H+ [cytosol] + Sodium [extracellular space] <=> 2 H+ [extracellular space] + Sodium [cytosol]. TRANS RXNBWI 115525cemaizeexpNA plus, encoded by Psychrobacter_cryohalolentis_S28_bc23__testmultiplegenomes.RAST.CDS.779 or Psychrobacter_cryohalolentis_S28_bc23__testmultiplegenomes.RAST.CDS.841 or Psychrobacter_cryohalolentis_S28_bc23__testmultiplegenomes.RAST.CDS.96 or ((Psychrobacter_cryohalolentis_S28_bc23__testmultiplegenomes.RAST.CDS.163 or Psychrobacter_cryohalolentis_S28_bc23__testmultiplegenomes.RAST.CDS.1188) and (Psychrobacter_cryohalolentis_S28_bc23__testmultiplegenomes.RAST.CDS.971 or Psychrobacter_cryohalolentis_S28_bc23__testmultiplegenomes.RAST.CDS.894)) or (Psychrobacter_cryohalolentis_S28_bc23__testmultiplegenomes.RAST.CDS.163 or Psychrobacter_cryohalolentis_S28_bc23__testmultiplegenomes.RAST.CDS.1188) or Psychrobacter_cryohalolentis_S28_bc23__testmultiplegenomes.RAST.CDS.2567 or (Psychrobacter_cryohalolentis_S28_bc23__testmultiplegenomes.RAST.CDS.2290 or Psychrobacter_cryohalolentis_S28_bc23__testmultiplegenomes.RAST.CDS.2291) or Psychrobacter_cryohalolentis_S28_bc23__testmultiplegenomes.RAST.CDS.2279 or Psychrobacter_cryohalolentis_S28_bc23__testmultiplegenomes.RAST.CDS.2281 or Psychrobacter_cryohalolentis_S28_bc23__testmultiplegenomes.RAST.CDS.2278 or Psychrobacter_cryohalolentis_S28_bc23__testmultiplegenomes.RAST.CDS.2280 or Psychrobacter_cryohalolentis_S28_bc23__testmultiplegenomes.RAST.CDS.2546.
- L-Alanine [extracellular space] + Sodium [extracellular space] => L-Alanine [cytosol] + Sodium [cytosol]. Alanine Sodium symporter, encoded by Psychrobacter_cryohalolentis_S28_bc23__testmultiplegenomes.RAST.CDS.2431.
- L-Alanine [extracellular space] + H+ [extracellular space] <=> H+ [cytosol] + L-Alanine [cytosol]. TRANS RXNBWI 115637cemaizeexpL ALPHA ALANINE, encoded by Psychrobacter_cryohalolentis_S28_bc23__testmultiplegenomes.RAST.CDS.2431.
- ATP [cytosol] + H2O [cytosol] + L-Methionine [extracellular space] => H+ [cytosol] + ADP [cytosol] + Phosphate [cytosol] + L-Methionine [cytosol]. nonpolar amino acid transporting ATPase (EC 3.6.3.22), encoded by (Psychrobacter_cryohalolentis_S28_bc23__testmultiplegenomes.RAST.CDS.2275 and Psychrobacter_cryohalolentis_S28_bc23__testmultiplegenomes.RAST.CDS.2274) or Psychrobacter_cryohalolentis_S28_bc23__testmultiplegenomes.RAST.CDS.2273.
- H+ [extracellular space] + L-Methionine [extracellular space] <=> H+ [cytosol] + L-Methionine [cytosol]. TRANS RXNBWI 115637cemaizeexpMET, encoded by unknown gene.
- D-Glucose [extracellular space] + Phosphoenolpyruvate [cytosol] => Pyruvate [cytosol] + D-Glucose 6-phosphate [cytosol]. D glucose transport via PEP Pyr PTS, encoded by unknown gene.
- H+ [extracellular space] + L-Leucine [extracellular space] <=> H+ [cytosol] + L-Leucine [cytosol]. TRANS RXNBWI 115637cemaizeexpLEU, encoded by unknown gene.
- H+ [extracellular space] + L-Isoleucine [extracellular space] <=> H+ [cytosol] + L-Isoleucine [cytosol]. TRANS RXNBWI 115637cemaizeexpILE, encoded by unknown gene.
- Folate [extracellular space] + H+ [extracellular space] <=> H+ [cytosol] + Folate [cytosol]. folate transport via proton simport, encoded by unknown gene.
- H+ [extracellular space] + L-Threonine [extracellular space] <=> H+ [cytosol] + L-Threonine [cytosol]. TRANS RXNBWI 115637cemaizeexpTHR, encoded by unknown gene.
- H+ [extracellular space] + L-Tyrosine [extracellular space] <=> H+ [cytosol] + L-Tyrosine [cytosol]. TRANS RXNBWI 115637cemaizeexpTYR (EC 2.A.3.1.-), encoded by unknown gene.
- L-Arginine [extracellular space] + H+ [extracellular space] <=> H+ [cytosol] + L-Arginine [cytosol]. TRANS RXNBWI 115637cemaizeexpARG, encoded by unknown gene.
- H+ [extracellular space] + L-Phenylalanine [extracellular space] <=> H+ [cytosol] + L-Phenylalanine [cytosol]. TRANS RXNBWI 115637cemaizeexpPHE (EC 2.A.3.1.-), encoded by unknown gene.
- H+ [extracellular space] + L-Serine [extracellular space] <=> H+ [cytosol] + L-Serine [cytosol]. TRANS RXNBWI 115637cemaizeexpSER (EC 2.A.42.-.-), encoded by unknown gene.
- H+ [extracellular space] + pnto_R [extracellular space] <=> H+ [cytosol] + pnto_R [cytosol]. Pantothenate reversible transport via proton symport, encoded by unknown gene.
- Nicotinate [extracellular space] <=> Nicotinate [cytosol]. Nicotinate transport Plasma membrane, encoded by unknown gene.
- H+ [cytosol] + Phosphate [cytosol] => H+ [extracellular space] + Phosphate [extracellular space]. Inorganic phosphate transporter (EC 2.A.20.-.-), encoded by Psychrobacter_cryohalolentis_S28_bc23__testmultiplegenomes.RAST.CDS.758.
- H2O [extracellular space] <=> H2O [cytosol]. TRANS RXNBWI 115401cemaizeexpOH, encoded by unknown gene.
- Ammonium [extracellular space] <=> Ammonium [cytosol]. TRANS RXN 173ce, encoded by Psychrobacter_cryohalolentis_S28_bc23__testmultiplegenomes.RAST.CDS.2537.
- CO2 [extracellular space] <=> CO2 [cytosol]. CO2 transporter via diffusion, encoded by unknown gene.
- O2 [extracellular space] => O2 [cytosol]. TRANS RXNAVI 26568ce, encoded by unknown gene.
- Acetoacetate [extracellular space] + H+ [extracellular space] <=> H+ [cytosol] + Acetoacetate [cytosol]. acetoacetate transport via proton symport, encoded by Psychrobacter_cryohalolentis_S28_bc23__testmultiplegenomes.RAST.CDS.963.
- D-Alanine [extracellular space] + H+ [extracellular space] <=> H+ [cytosol] + D-Alanine [cytosol]. D alanine transport via proton symport (EC 2.A.3.1.-), encoded by Psychrobacter_cryohalolentis_S28_bc23__testmultiplegenomes.RAST.CDS.2431.
- L-Asparagine [extracellular space] + H+ [extracellular space] <=> H+ [cytosol] + L-Asparagine [cytosol]. TRANS RXNBWI 115637cemaizeexpASN, encoded by unknown gene.
- H+ [extracellular space] + Calcium [cytosol] <=> H+ [cytosol] + Calcium [extracellular space]. calcium transport inout via proton antiporter (EC 2.A.19.-.-), encoded by Psychrobacter_cryohalolentis_S28_bc23__testmultiplegenomes.RAST.CDS.188.
- ATP [cytosol] + H2O [cytosol] + Cadmium [cytosol] => H+ [cytosol] + ADP [cytosol] + Phosphate [cytosol] + Cadmium [extracellular space]. Cadmium translocating P type ATPase (EC 3.6.3.3, 3.6.3.46, 3.A.3.-.-), encoded by Psychrobacter_cryohalolentis_S28_bc23__testmultiplegenomes.RAST.CDS.2025 or Psychrobacter_cryohalolentis_S28_bc23__testmultiplegenomes.RAST.CDS.2685 or Psychrobacter_cryohalolentis_S28_bc23__testmultiplegenomes.RAST.CDS.2703 or Psychrobacter_cryohalolentis_S28_bc23__testmultiplegenomes.RAST.CDS.2024 or Psychrobacter_cryohalolentis_S28_bc23__testmultiplegenomes.RAST.CDS.1920.
- Cytosine [extracellular space] + H+ [extracellular space] <=> H+ [cytosol] + Cytosine [cytosol]. TRANS RXN 199ce, encoded by Psychrobacter_cryohalolentis_S28_bc23__testmultiplegenomes.RAST.CDS.442 or Psychrobacter_cryohalolentis_S28_bc23__testmultiplegenomes.RAST.CDS.2078.
- ATP [cytosol] + H2O [cytosol] + Cys Gly [extracellular space] => H+ [cytosol] + ADP [cytosol] + Phosphate [cytosol] + Cys Gly [cytosol]. oligopeptide transporting ATPase (EC 3.6.3.23, 3.A.1.5.-), encoded by Psychrobacter_cryohalolentis_S28_bc23__testmultiplegenomes.RAST.CDS.827 or Psychrobacter_cryohalolentis_S28_bc23__testmultiplegenomes.RAST.CDS.825 or Psychrobacter_cryohalolentis_S28_bc23__testmultiplegenomes.RAST.CDS.829 or Psychrobacter_cryohalolentis_S28_bc23__testmultiplegenomes.RAST.CDS.828 or Psychrobacter_cryohalolentis_S28_bc23__testmultiplegenomes.RAST.CDS.826.
- Glycine betaine [extracellular space] + H+ [extracellular space] <=> H+ [cytosol] + Glycine betaine [cytosol]. Glycine betaine transport via proton symport reversible (EC 2.A.1.6.-), encoded by Psychrobacter_cryohalolentis_S28_bc23__testmultiplegenomes.RAST.CDS.1965.
- Glycine [extracellular space] + H+ [extracellular space] <=> H+ [cytosol] + Glycine [cytosol]. TRANS RXNBWI 115637cemaizeexpGLY (EC 2.A.3.1.-), encoded by unknown gene.
- H+ [extracellular space] + L-Lactate [extracellular space] <=> H+ [cytosol] + L-Lactate [cytosol]. L lactate reversible transport via proton symport, encoded by Psychrobacter_cryohalolentis_S28_bc23__testmultiplegenomes.RAST.CDS.2045.
- ATP [cytosol] + H2O [cytosol] + L-Methionine Sulfoxide [extracellular space] => H+ [cytosol] + ADP [cytosol] + Phosphate [cytosol] + L-Methionine Sulfoxide [cytosol]. L methionine S oxide transport via ABC system, encoded by Psychrobacter_cryohalolentis_S28_bc23__testmultiplegenomes.RAST.CDS.2275 and Psychrobacter_cryohalolentis_S28_bc23__testmultiplegenomes.RAST.CDS.2274.
- ATP [cytosol] + H2O [cytosol] + L-methionine-R-sulfoxide [extracellular space] => H+ [cytosol] + ADP [cytosol] + Phosphate [cytosol] + L-methionine-R-sulfoxide [cytosol]. L methionine R oxide transport via ABC system, encoded by Psychrobacter_cryohalolentis_S28_bc23__testmultiplegenomes.RAST.CDS.2275 and Psychrobacter_cryohalolentis_S28_bc23__testmultiplegenomes.RAST.CDS.2274.
- H+ [extracellular space] + Manganese [extracellular space] => H+ [cytosol] + Manganese [cytosol]. manganese transport in via proton symport (EC 2.A.55.-.-), encoded by unknown gene.
- H+ [extracellular space] + Riboflavin [extracellular space] <=> H+ [cytosol] + Riboflavin [cytosol]. riboflavin transport in via proton symport, encoded by unknown gene.
- H+ [extracellular space] + Thymine [extracellular space] <=> H+ [cytosol] + Thymine [cytosol]. thymine transport inout via proton symport, encoded by Psychrobacter_cryohalolentis_S28_bc23__testmultiplegenomes.RAST.CDS.1322.
- H+ [extracellular space] + L-Tryptophan [extracellular space] <=> H+ [cytosol] + L-Tryptophan [cytosol]. TRANS RXNBWI 115637cemaizeexpTRP (EC 2.A.3.1.-), encoded by unknown gene.
- H+ [extracellular space] + L-Valine [extracellular space] <=> H+ [cytosol] + L-Valine [cytosol]. TRANS RXNBWI 115637cemaizeexpVAL, encoded by unknown gene.
- Allantoin [extracellular space] + H+ [extracellular space] <=> H+ [cytosol] + Allantoin [cytosol]. allantoin transport in via proton symport, encoded by Psychrobacter_cryohalolentis_S28_bc23__testmultiplegenomes.RAST.CDS.442 or Psychrobacter_cryohalolentis_S28_bc23__testmultiplegenomes.RAST.CDS.2078.
- Butyrate (n-C4:0) [extracellular space] + H+ [extracellular space] <=> H+ [cytosol] + Butyrate (n-C4:0) [cytosol]. Butyrate transport via proton symport reversible, encoded by Psychrobacter_cryohalolentis_S28_bc23__testmultiplegenomes.RAST.CDS.963.
- 1,2-Diacyl-sn-glycerol (dioctadecanoyl, n-C18:0) [extracellular space] => 1,2-Diacyl-sn-glycerol (dioctadecanoyl, n-C18:0) [cytosol]. 1 2 diacylglycerol transport via flipping periplasm to cytoplasm n C18 0, encoded by unknown gene.
- ATP [cytosol] + H2O [cytosol] + D-Alanyl-D-alanine [extracellular space] => H+ [cytosol] + ADP [cytosol] + Phosphate [cytosol] + D-Alanyl-D-alanine [cytosol]. D alanyl D alanine DalaDala transport via ABC system periplasm (EC 3.6.3.23), encoded by Psychrobacter_cryohalolentis_S28_bc23__testmultiplegenomes.RAST.CDS.827 or Psychrobacter_cryohalolentis_S28_bc23__testmultiplegenomes.RAST.CDS.825 or Psychrobacter_cryohalolentis_S28_bc23__testmultiplegenomes.RAST.CDS.829 or Psychrobacter_cryohalolentis_S28_bc23__testmultiplegenomes.RAST.CDS.828 or Psychrobacter_cryohalolentis_S28_bc23__testmultiplegenomes.RAST.CDS.826.
- ATP [cytosol] + H2O [cytosol] + Cob(I)alamin [extracellular space] => H+ [cytosol] + ADP [cytosol] + Phosphate [cytosol] + Cob(I)alamin [cytosol]. ABC 5 RXNcp (EC 3.6.3.33), encoded by Psychrobacter_cryohalolentis_S28_bc23__testmultiplegenomes.RAST.CDS.1565.
- Choline [extracellular space] + H+ [extracellular space] <=> H+ [cytosol] + Choline [cytosol]. TRANS RXN 99cp, encoded by (Psychrobacter_cryohalolentis_S28_bc23__testmultiplegenomes.RAST.CDS.1192 or Psychrobacter_cryohalolentis_S28_bc23__testmultiplegenomes.RAST.CDS.918 or Psychrobacter_cryohalolentis_S28_bc23__testmultiplegenomes.RAST.CDS.949 or Psychrobacter_cryohalolentis_S28_bc23__testmultiplegenomes.RAST.CDS.919) or Psychrobacter_cryohalolentis_S28_bc23__testmultiplegenomes.RAST.CDS.1965.
- H+ [cytosol] + 2 Chloride [extracellular space] => H+ [extracellular space] + 2 Chloride [cytosol]. Chlorideproton antiport, encoded by unknown gene.
- Co2+ [cytosol] <=> Co2+ [extracellular space]. cobalt Co plus 2 transport via diffusion extracellular to periplasm, encoded by Psychrobacter_cryohalolentis_S28_bc23__testmultiplegenomes.RAST.CDS.705.
- L-Carnitine [extracellular space] + H+ [extracellular space] <=> H+ [cytosol] + L-Carnitine [cytosol]. L carnitine outward transport H plus antiport, encoded by Psychrobacter_cryohalolentis_S28_bc23__testmultiplegenomes.RAST.CDS.1965.
- H2O [cytosol] + Ubiquinone-8 [extracellular space] + D-Glucose [cytosol] => H+ [cytosol] + Ubiquinol-8 [extracellular space] + D-Gluconate [cytosol]. Glucose dehydrogenase ubiquinone 8 as acceptor periplasm, encoded by Psychrobacter_cryohalolentis_S28_bc23__testmultiplegenomes.RAST.CDS.1276.
- Hydrogen [cytosol] <=> Hydrogen [extracellular space]. hydrogen transport via diffusion extracellular to periplasm, encoded by unknown gene.
- ATP [cytosol] + H2O [cytosol] + Mercury charged 2 [cytosol] => H+ [cytosol] + ADP [cytosol] + Phosphate [cytosol] + Mercury charged 2 [extracellular space]. Mercury Hg plus 2 ABC transporter periplasm, encoded by Psychrobacter_cryohalolentis_S28_bc23__testmultiplegenomes.RAST.CDS.1920 or Psychrobacter_cryohalolentis_S28_bc23__testmultiplegenomes.RAST.CDS.2024 or Psychrobacter_cryohalolentis_S28_bc23__testmultiplegenomes.RAST.CDS.2703 or Psychrobacter_cryohalolentis_S28_bc23__testmultiplegenomes.RAST.CDS.2685 or Psychrobacter_cryohalolentis_S28_bc23__testmultiplegenomes.RAST.CDS.2025.
- 2 H+ [cytosol] + Hydrogen [cytosol] + Ubiquinone-8 [cytosol] => 2 H+ [extracellular space] + Ubiquinol-8 [cytosol]. hydrogenase ubiquinone 8 2 protons periplasm (EC 1.18.99.1), encoded by Psychrobacter_cryohalolentis_S28_bc23__testmultiplegenomes.RAST.CDS.1830.
- NMN [extracellular space] <=> NMN [cytosol]. NMN permease periplasm, encoded by Psychrobacter_cryohalolentis_S28_bc23__testmultiplegenomes.RAST.CDS.2228 or Psychrobacter_cryohalolentis_S28_bc23__testmultiplegenomes.RAST.CDS.1531.
- 2 H+ [cytosol] + Nitrate [cytosol] + Ubiquinol-8 [cytosol] => H2O [cytosol] + 2 H+ [extracellular space] + Nitrite [cytosol] + Ubiquinone-8 [cytosol]. Nitrate reductase Ubiquinol 8 periplasm (EC 1.7.99.4), encoded by Psychrobacter_cryohalolentis_S28_bc23__testmultiplegenomes.RAST.CDS.1450.
- 2 H+ [cytosol] + Nitrate [cytosol] + Menaquinol 8 [cytosol] => H2O [cytosol] + 2 H+ [extracellular space] + Nitrite [cytosol] + Menaquinone 8 [cytosol]. Nitrate reductase Menaquinol 8 periplasm, encoded by Psychrobacter_cryohalolentis_S28_bc23__testmultiplegenomes.RAST.CDS.1450 or (Psychrobacter_cryohalolentis_S28_bc23__testmultiplegenomes.RAST.CDS.1449 or Psychrobacter_cryohalolentis_S28_bc23__testmultiplegenomes.RAST.CDS.1446).
- 2 H+ [extracellular space] + NADH [cytosol] + NADP+ [cytosol] => 2 H+ [cytosol] + NAD+ [cytosol] + NADPH [cytosol]. NADP transhydrogenase periplasm (EC 1.6.1.1), encoded by (Psychrobacter_cryohalolentis_S28_bc23__testmultiplegenomes.RAST.CDS.1471 or Psychrobacter_cryohalolentis_S28_bc23__testmultiplegenomes.RAST.CDS.608) or (Psychrobacter_cryohalolentis_S28_bc23__testmultiplegenomes.RAST.CDS.1472 or Psychrobacter_cryohalolentis_S28_bc23__testmultiplegenomes.RAST.CDS.609) or (Psychrobacter_cryohalolentis_S28_bc23__testmultiplegenomes.RAST.CDS.1470 or Psychrobacter_cryohalolentis_S28_bc23__testmultiplegenomes.RAST.CDS.607) or Psychrobacter_cryohalolentis_S28_bc23__testmultiplegenomes.RAST.CDS.1151.
- H+ [extracellular space] + Thiamin [extracellular space] <=> H+ [cytosol] + Thiamin [cytosol]. Thiamine transporter, encoded by Psychrobacter_cryohalolentis_S28_bc23__testmultiplegenomes.RAST.CDS.2078 or Psychrobacter_cryohalolentis_S28_bc23__testmultiplegenomes.RAST.CDS.442.
- L-Glutamine [extracellular space] + H+ [extracellular space] <=> H+ [cytosol] + L-Glutamine [cytosol]. TRANS RXNBWI 115637cemaizeexpGLN, encoded by unknown gene.
- L-Cysteine [extracellular space] + H+ [extracellular space] <=> H+ [cytosol] + L-Cysteine [cytosol]. TRANS RXNBWI 115637cemaizeexpCYS, encoded by unknown gene.
- Biotin [extracellular space] + H+ [extracellular space] <=> H+ [cytosol] + Biotin [cytosol]. Biotin uptake, encoded by unknown gene.
- S-Adenosyl-L-methionine [extracellular space] + H+ [extracellular space] <=> H+ [cytosol] + S-Adenosyl-L-methionine [cytosol]. S adenosylmethionine permease SAM3, encoded by unknown gene.
- 4.5 H+ [cytosol] + NADH [cytosol] + Ubiquinone-8 [cytosol] => 3.5 H+ [extracellular space] + NAD+ [cytosol] + Ubiquinol-8 [cytosol]. NADH dehydrogenase ubiquinone 8 35 protons (EC 1.6.5.3), encoded by Psychrobacter_cryohalolentis_S28_bc23__testmultiplegenomes.RAST.CDS.649 and Psychrobacter_cryohalolentis_S28_bc23__testmultiplegenomes.RAST.CDS.639 and Psychrobacter_cryohalolentis_S28_bc23__testmultiplegenomes.RAST.CDS.641 and Psychrobacter_cryohalolentis_S28_bc23__testmultiplegenomes.RAST.CDS.645 and Psychrobacter_cryohalolentis_S28_bc23__testmultiplegenomes.RAST.CDS.648 and Psychrobacter_cryohalolentis_S28_bc23__testmultiplegenomes.RAST.CDS.643 and Psychrobacter_cryohalolentis_S28_bc23__testmultiplegenomes.RAST.CDS.650 and Psychrobacter_cryohalolentis_S28_bc23__testmultiplegenomes.RAST.CDS.644 and Psychrobacter_cryohalolentis_S28_bc23__testmultiplegenomes.RAST.CDS.640 and Psychrobacter_cryohalolentis_S28_bc23__testmultiplegenomes.RAST.CDS.646 and Psychrobacter_cryohalolentis_S28_bc23__testmultiplegenomes.RAST.CDS.647 and Psychrobacter_cryohalolentis_S28_bc23__testmultiplegenomes.RAST.CDS.651 and Psychrobacter_cryohalolentis_S28_bc23__testmultiplegenomes.RAST.CDS.642 and Psychrobacter_cryohalolentis_S28_bc23__testmultiplegenomes.RAST.CDS.641.
- H+ [extracellular space] + Tetradecanoate (n-C14:0) [extracellular space] => H+ [cytosol] + Tetradecanoate (n-C14:0) [cytosol]. Tetradecanoate transport via proton symport, encoded by unknown gene.
- ATP [cytosol] + H2O [cytosol] + Pb [cytosol] => H+ [cytosol] + ADP [cytosol] + Phosphate [cytosol] + Pb [extracellular space]. Lead Pb plus 2 ABC transporter, encoded by Psychrobacter_cryohalolentis_S28_bc23__testmultiplegenomes.RAST.CDS.2025 or Psychrobacter_cryohalolentis_S28_bc23__testmultiplegenomes.RAST.CDS.2685 or Psychrobacter_cryohalolentis_S28_bc23__testmultiplegenomes.RAST.CDS.2703 or Psychrobacter_cryohalolentis_S28_bc23__testmultiplegenomes.RAST.CDS.2024 or Psychrobacter_cryohalolentis_S28_bc23__testmultiplegenomes.RAST.CDS.1920.
- ATP [cytosol] + H2O [cytosol] + L Cystine [extracellular space] <=> H+ [cytosol] + ADP [cytosol] + Phosphate [cytosol] + L Cystine [cytosol]. L cystine transport via ABC system (EC 3.A.1.3.-), encoded by Psychrobacter_cryohalolentis_S28_bc23__testmultiplegenomes.RAST.CDS.2086 or Psychrobacter_cryohalolentis_S28_bc23__testmultiplegenomes.RAST.CDS.2087 or Psychrobacter_cryohalolentis_S28_bc23__testmultiplegenomes.RAST.CDS.2088.
- Methane [extracellular space] <=> Methane [cytosol]. Methane Transport, encoded by unknown gene.
- Methanol [extracellular space] <=> Methanol [cytosol]. Methanol diffusion, encoded by unknown gene.
- H+ [cytosol] + Diphosphate [cytosol] => H+ [extracellular space] + Diphosphate [extracellular space]. phosphate ABC transporter permease protein, encoded by Psychrobacter_cryohalolentis_S28_bc23__testmultiplegenomes.RAST.CDS.758.
- (R)-3-Hydroxybutanoate [extracellular space] <=> (R)-3-Hydroxybutanoate [cytosol]. transport of r 3 hydroxybutanoate extraorganism cytosolpassive, encoded by Psychrobacter_cryohalolentis_S28_bc23__testmultiplegenomes.RAST.CDS.1733.
- Pyridoxal [extracellular space] <=> Pyridoxal [cytosol]. Pyridoxal transport, encoded by unknown gene.
- 3 H+ [extracellular space] + Nitrate [cytosol] + cytcr [cytosol] => H2O [cytosol] + Nitrite [cytosol] + cytcox [cytosol]. Nitrate reductase cytochrome c type 2 protons translocated, encoded by Psychrobacter_cryohalolentis_S28_bc23__testmultiplegenomes.RAST.CDS.1445 or Psychrobacter_cryohalolentis_S28_bc23__testmultiplegenomes.RAST.CDS.1450 or (Psychrobacter_cryohalolentis_S28_bc23__testmultiplegenomes.RAST.CDS.1449 or Psychrobacter_cryohalolentis_S28_bc23__testmultiplegenomes.RAST.CDS.1446).
- ATP [cytosol] + H2O [cytosol] + L-Glutamate [extracellular space] => H+ [cytosol] + ADP [cytosol] + Phosphate [cytosol] + L-Glutamate [cytosol]. ATP phosphohydrolase polar amino acid importing (EC 3.6.3.21), encoded by Psychrobacter_cryohalolentis_S28_bc23__testmultiplegenomes.RAST.CDS.370 or Psychrobacter_cryohalolentis_S28_bc23__testmultiplegenomes.RAST.CDS.368 or Psychrobacter_cryohalolentis_S28_bc23__testmultiplegenomes.RAST.CDS.369 or Psychrobacter_cryohalolentis_S28_bc23__testmultiplegenomes.RAST.CDS.367.
- H+ [cytosol] + L-Glutamate [cytosol] => L-Glutamate [extracellular space] + H+ [extracellular space]. TRANS RXNBWI 115637cemaizeexpGLT, encoded by Psychrobacter_cryohalolentis_S28_bc23__testmultiplegenomes.RAST.CDS.2288.
- L-Glutamate [extracellular space] + Sodium [extracellular space] <=> L-Glutamate [cytosol] + Sodium [cytosol]. Na plus glutamate symport, encoded by Psychrobacter_cryohalolentis_S28_bc23__testmultiplegenomes.RAST.CDS.351 or Psychrobacter_cryohalolentis_S28_bc23__testmultiplegenomes.RAST.CDS.2288.
- ATP [cytosol] + H2O [cytosol] + L-Lysine [extracellular space] => H+ [cytosol] + ADP [cytosol] + Phosphate [cytosol] + L-Lysine [cytosol]. ATP phosphohydrolase polar amino acid importing (EC 3.6.3.21), encoded by Psychrobacter_cryohalolentis_S28_bc23__testmultiplegenomes.RAST.CDS.356.
- H+ [extracellular space] + L-Lysine [cytosol] <=> H+ [cytosol] + L-Lysine [extracellular space]. L lysine transport out via proton antiport reversible, encoded by unknown gene.
- ATP [cytosol] + H2O [cytosol] + L-Proline [extracellular space] => H+ [cytosol] + ADP [cytosol] + Phosphate [cytosol] + L-Proline [cytosol]. nonpolar amino acid transporting ATPase (EC 3.6.3.22), encoded by Psychrobacter_cryohalolentis_S28_bc23__testmultiplegenomes.RAST.CDS.1201 or Psychrobacter_cryohalolentis_S28_bc23__testmultiplegenomes.RAST.CDS.1201 or Psychrobacter_cryohalolentis_S28_bc23__testmultiplegenomes.RAST.CDS.1202.
- Sodium [extracellular space] + L-Proline [extracellular space] <=> L-Proline [cytosol] + Sodium [cytosol]. Na plus Proline L symporter, encoded by Psychrobacter_cryohalolentis_S28_bc23__testmultiplegenomes.RAST.CDS.1713 or Psychrobacter_cryohalolentis_S28_bc23__testmultiplegenomes.RAST.CDS.1714.
- H+ [cytosol] + L-Proline [cytosol] => H+ [extracellular space] + L-Proline [extracellular space]. TRANS RXNBWI 115637cemaizeexpPRO, encoded by unknown gene.
- ATP [cytosol] + H2O [cytosol] + Spermidine [extracellular space] => H+ [cytosol] + ADP [cytosol] + Phosphate [cytosol] + Spermidine [cytosol]. spermidine transport via ABC system (EC 3.6.3.31), encoded by Psychrobacter_cryohalolentis_S28_bc23__testmultiplegenomes.RAST.CDS.259 or Psychrobacter_cryohalolentis_S28_bc23__testmultiplegenomes.RAST.CDS.2336 or Psychrobacter_cryohalolentis_S28_bc23__testmultiplegenomes.RAST.CDS.261 or Psychrobacter_cryohalolentis_S28_bc23__testmultiplegenomes.RAST.CDS.260.
- H+ [extracellular space] + Spermidine [cytosol] <=> H+ [cytosol] + Spermidine [extracellular space]. spermidine transport in via proton antiport, encoded by unknown gene.
- ATP [cytosol] + H2O [cytosol] + Copper [cytosol] => H+ [cytosol] + ADP [cytosol] + Phosphate [cytosol] + Copper [extracellular space]. Copper transporting ATPase (EC 3.6.3.-, 3.6.3.4, 3.A.3.-.-), encoded by Psychrobacter_cryohalolentis_S28_bc23__testmultiplegenomes.RAST.CDS.1920 or Psychrobacter_cryohalolentis_S28_bc23__testmultiplegenomes.RAST.CDS.2024 or Psychrobacter_cryohalolentis_S28_bc23__testmultiplegenomes.RAST.CDS.2685 or Psychrobacter_cryohalolentis_S28_bc23__testmultiplegenomes.RAST.CDS.2703 or Psychrobacter_cryohalolentis_S28_bc23__testmultiplegenomes.RAST.CDS.2025 or Psychrobacter_cryohalolentis_S28_bc23__testmultiplegenomes.RAST.CDS.1781.
- ATP [cytosol] + H2O [cytosol] + Copper [extracellular space] => H+ [cytosol] + ADP [cytosol] + Phosphate [cytosol] + Copper [cytosol]. Copper transport via ABC system, encoded by Psychrobacter_cryohalolentis_S28_bc23__testmultiplegenomes.RAST.CDS.2025 or Psychrobacter_cryohalolentis_S28_bc23__testmultiplegenomes.RAST.CDS.1781 or Psychrobacter_cryohalolentis_S28_bc23__testmultiplegenomes.RAST.CDS.2024 or Psychrobacter_cryohalolentis_S28_bc23__testmultiplegenomes.RAST.CDS.1920 or Psychrobacter_cryohalolentis_S28_bc23__testmultiplegenomes.RAST.CDS.2685 or Psychrobacter_cryohalolentis_S28_bc23__testmultiplegenomes.RAST.CDS.2703.
- Magnesium [cytosol] <=> Magnesium [extracellular space]. TRANS RXN 141ce (EC 1.A.35.-.-), encoded by Psychrobacter_cryohalolentis_S28_bc23__testmultiplegenomes.RAST.CDS.705.
- ATP [cytosol] + H2O [cytosol] + Magnesium [extracellular space] => H+ [cytosol] + ADP [cytosol] + Phosphate [cytosol] + Magnesium [cytosol]. Mg2 plus importing ATPase (EC 3.6.3.2, 7.2.2.m), encoded by unknown gene.

Subsystem: Transport